GCF_009876425.1 (pascalaldo/bigg_models_data): Nucleotide Salvage Pathway
Organism: an organism or community that the file does not name
86 reactions and 83 genes.
The model file names no subsystems; reactions are grouped by the subsystem or pathway that their identifiers have in BiGG, VMH, KEGG or MetaCyc, so a group may be only a fragment of its pathway.

reaction | equation | compartment | EC | gene rule | PMID
ADK1: Adenylate kinase | AMP + ATP ⇌ 2 ADP | cytosol | 2.7.4.3 | CLOINNGCF_009876425_18070 | -
ADK3: Adentylate kinase (GTP) | AMP + GTP ⇌ ADP + GDP | cytosol | 2.7.4.10, 2.7.4.4 | CLOINNGCF_009876425_18070 | -
ADNCYC: Adenylate cyclase | ATP → CAMP + Diphosphate | cytosol | 4.6.1.1 | CLOINNGCF_009876425_07590 or CLOINNGCF_009876425_13780 | -
PDE1: 3',5'-cyclic-nucleotide phosphodiesterase | CAMP + H2O → AMP + H+ | cytosol | 3.1.4.17, 3.1.4.53 | CLOINNGCF_009876425_11185 or CLOINNGCF_009876425_17100 | -
ATPHs: ATP amine hydrolysis (spontaneous) | ATP + H2O + H+ → ITP + Ammonium | cytosol | 3.5.4.17, 3.5.4.18 | none (spontaneous) | -
ADK4: Adentylate kinase (ITP) | AMP + ITP ⇌ ADP + IDP | cytosol | - | CLOINNGCF_009876425_18070 | -
NTPP9: Nucleoside triphosphate pyrophosphorylase (itp) | H2O + ITP → H+ + IMP + Diphosphate | cytosol | 3.6.1.-, 3.6.1.8, 3.6.1.9 | CLOINNGCF_009876425_07555 or CLOINNGCF_009876425_16760 | -
NTD11: 5'-nucleotidase (IMP) | H2O + IMP → Inosine + Phosphate | cytosol | 3.1.3.5, 3.1.3.99 | CLOINNGCF_009876425_05600 | -
INSH: Inosine hydrolase | H2O + Inosine → Hypoxanthine + D-Ribose | cytosol | 3.2.2.1, 3.2.2.2, 3.2.2.8 | CLOINNGCF_009876425_20755 | -
HXAND: Hypoxanthine dehydrogenase | H2O + Hypoxanthine + NAD+ → H+ + NADH + Xanthine | cytosol | 1.17.1.4 | (CLOINNGCF_009876425_00340 and CLOINNGCF_009876425_00345) or (CLOINNGCF_009876425_00340 and CLOINNGCF_009876425_00345 and CLOINNGCF_009876425_00350) | -
PUNP7: Purine-nucleoside phosphorylase (Xanthosine) | Phosphate + Xanthosine ⇌ Alpha-D-Ribose 1-phosphate + Xanthine | cytosol | 2.4.2.-, 2.4.2.1 | CLOINNGCF_009876425_03055 or CLOINNGCF_009876425_03550 | -
PUNP1: Purine-nucleoside phosphorylase (Adenosine) | Adenosine + Phosphate ⇌ Adenine + Alpha-D-Ribose 1-phosphate | cytosol | 2.4.2.1 | CLOINNGCF_009876425_03055 or CLOINNGCF_009876425_03550 or CLOINNGCF_009876425_12845 or CLOINNGCF_009876425_17660 | -
ADD: Adenine deaminase | Adenine + H2O + H+ → Hypoxanthine + Ammonium | cytosol | 3.5.4.2 | CLOINNGCF_009876425_14075 or CLOINNGCF_009876425_17645 or CLOINNGCF_009876425_20505 | -
HXPRT: Hypoxanthine phosphoribosyltransferase (Hypoxanthine) | Hypoxanthine + 5-Phospho-alpha-D-ribose 1-diphosphate → IMP + Diphosphate | cytosol | 2.4.2.8 | CLOINNGCF_009876425_15915 | -
PUNP5: Purine-nucleoside phosphorylase (Inosine) | Inosine + Phosphate ⇌ Hypoxanthine + Alpha-D-Ribose 1-phosphate | cytosol | 2.4.2.1, 2.4.2.15 | CLOINNGCF_009876425_03055 or CLOINNGCF_009876425_03550 or CLOINNGCF_009876425_17660 | -
PUNP6: Purine-nucleoside phosphorylase (Deoxyinosine) | Deoxyinosine + Phosphate ⇌ 2-Deoxy-D-ribose 1-phosphate + Hypoxanthine | cytosol | 2.4.2.1, 2.4.2.4 | CLOINNGCF_009876425_03055 or CLOINNGCF_009876425_03550 or CLOINNGCF_009876425_17660 | -
DURIPP: Deoxyuridine phosphorylase | Deoxyuridine + Phosphate ⇌ 2-Deoxy-D-ribose 1-phosphate + Uracil | cytosol | 2.4.2.1, 2.4.2.2, 2.4.2.3, 2.4.2.4 | CLOINNGCF_009876425_03055 or CLOINNGCF_009876425_05355 or CLOINNGCF_009876425_17660 | -
PUNP2: Purine-nucleoside phosphorylase (Deoxyadenosine) | Deoxyadenosine + Phosphate ⇌ 2-Deoxy-D-ribose 1-phosphate + Adenine | cytosol | 2.4.2.1 | CLOINNGCF_009876425_03055 or CLOINNGCF_009876425_03550 or CLOINNGCF_009876425_17660 | -
PUNP4: Purine-nucleoside phosphorylase (Deoxyguanosine) | Deoxyguanosine + Phosphate ⇌ 2-Deoxy-D-ribose 1-phosphate + Guanine | cytosol | 2.4.2.1, 2.4.2.4 | CLOINNGCF_009876425_03055 or CLOINNGCF_009876425_03550 or CLOINNGCF_009876425_17660 | -
TMDPP: Thymidine phosphorylase | Phosphate + Thymidine ⇌ 2-Deoxy-D-ribose 1-phosphate + Thymine | cytosol | 2.4.2.2, 2.4.2.4 | CLOINNGCF_009876425_05355 | -
GUAD: Guanine deaminase | Guanine + H2O + H+ → Ammonium + Xanthine | cytosol | 3.5.4.3 | CLOINNGCF_009876425_10545 | -
XPPT: Xanthine phosphoribosyltransferase | 5-Phospho-alpha-D-ribose 1-diphosphate + Xanthine → Diphosphate + Xanthosine 5'-phosphate | cytosol | 2.4.2.22, 2.4.2.8 | CLOINNGCF_009876425_21040 | -
GUAPRT: Guanine phosphoribosyltransferase | Guanine + 5-Phospho-alpha-D-ribose 1-diphosphate → GMP + Diphosphate | cytosol | 2.4.2.22, 2.4.2.7, 2.4.2.8 | CLOINNGCF_009876425_15915 | -
GK1: Guanylate kinase (GMP:ATP) | ATP + GMP ⇌ ADP + GDP | cytosol | 2.7.4.8 | CLOINNGCF_009876425_07095 | -
PUNP3: Purine-nucleoside phosphorylase (Guanosine) | Guanosine + Phosphate ⇌ Guanine + Alpha-D-Ribose 1-phosphate | cytosol | 2.4.2.1, 2.4.2.15 | CLOINNGCF_009876425_03055 or CLOINNGCF_009876425_03550 or CLOINNGCF_009876425_17660 | -
PYNP2r: Pyrimidine-nucleoside phosphorylase (uracil) | Phosphate + Uridine ⇌ Alpha-D-Ribose 1-phosphate + Uracil | cytosol | 2.4.2.2, 2.4.2.3 | CLOINNGCF_009876425_05355 or CLOINNGCF_009876425_21360 | -
UPPRT: Uracil phosphoribosyltransferase | 5-Phospho-alpha-D-ribose 1-diphosphate + Uracil → Diphosphate + UMP | cytosol | 2.4.2.9 | CLOINNGCF_009876425_06350 or CLOINNGCF_009876425_09515 | -
NTD2: 5'-nucleotidase (UMP) | H2O + UMP → Phosphate + Uridine | cytosol | 3.1.3.5 | CLOINNGCF_009876425_09600 | -
URIK1: Uridine kinase  ATPUridine | ATP + Uridine → ADP + H+ + UMP | cytosol | 2.7.1.213, 2.7.1.48 | CLOINNGCF_009876425_07490 or CLOINNGCF_009876425_22100 | -
UMPK: UMP kinase | ATP + UMP ⇌ ADP + UDP | cytosol | 2.7.4.14, 2.7.4.22, 2.7.4.4 | CLOINNGCF_009876425_05145 or CLOINNGCF_009876425_15540 | -
URIK2: Uridine kinase (GTP:Uridine) | GTP + Uridine → GDP + H+ + UMP | cytosol | 2.7.1.48 | CLOINNGCF_009876425_07490 or CLOINNGCF_009876425_22100 | -
ADPT: Adenine phosphoribosyltransferase | Adenine + 5-Phospho-alpha-D-ribose 1-diphosphate → AMP + Diphosphate | cytosol | 2.4.2.7, 2.4.2.8 | CLOINNGCF_009876425_21915 | -
CYTD: Cytidine deaminase | Cytidine + H2O + H+ → Ammonium + Uridine | cytosol | 3.5.4.5 | CLOINNGCF_009876425_15410 | -
CYTDK1: ATP:cytidine 5'-phosphotransferase | ATP + Cytidine → ADP + CMP + H+ | cytosol | 2.7.1.213, 2.7.1.48 | CLOINNGCF_009876425_07490 or CLOINNGCF_009876425_22100 | -
CYTDK2: Cytidine kinase (GTP) | Cytidine + GTP → CMP + GDP + H+ | cytosol | 2.7.1.213, 2.7.1.48 | CLOINNGCF_009876425_07490 or CLOINNGCF_009876425_22100 | -
CYTK1: Cytidylate kinase (CMP) | ATP + CMP ⇌ ADP + CDP | cytosol | 2.7.4.14, 2.7.4.25 | CLOINNGCF_009876425_15540 | -
NDPK3: Nucleoside-diphosphate kinase (ATP:CDP) | ATP + CDP ⇌ ADP + CTP | cytosol | 2.7.4.6 | CLOINNGCF_009876425_01740 | -
NTPP4: Nucleoside triphosphate pyrophosphorylase (ctp) | CTP + H2O → CMP + H+ + Diphosphate | cytosol | 3.6.1.65, 3.6.1.8, 3.6.1.9 | CLOINNGCF_009876425_00485 or CLOINNGCF_009876425_17165 | -
RNTR3: Ribonucleoside triphosphate reductase  CTP | CTP + Reduced thioredoxin → DCTP + H2O + Oxidized thioredoxin | cytosol | 1.17.4.2 | CLOINNGCF_009876425_05260 or CLOINNGCF_009876425_13675 or CLOINNGCF_009876425_19510 | -
DCTPD: DCTP deaminase | DCTP + H2O + H+ → DUTP + Ammonium | cytosol | 3.5.4.13 | CLOINNGCF_009876425_09620 | -
DUTPDP: DUTP diphosphatase | DUTP + H2O → DUMP + H+ + Diphosphate | cytosol | 3.6.1.-, 3.6.1.23, 3.6.1.9 | CLOINNGCF_009876425_14640 or CLOINNGCF_009876425_16400 | -
NTD1: 5'-nucleotidase (dUMP) | DUMP + H2O → Deoxyuridine + Phosphate | cytosol | 3.1.3.5, 3.1.3.89 | CLOINNGCF_009876425_09600 | -
DURIK1: Deoxyuridine kinase (ATP:Deoxyuridine) | ATP + Deoxyuridine → ADP + DUMP + H+ | cytosol | 2.7.1.145, 2.7.1.21 | CLOINNGCF_009876425_05865 | -
URIDK2r: Uridylate kinase (dUMP) | ATP + DUMP ⇌ ADP + DUDP | cytosol | 2.7.4.13, 2.7.4.4, 2.7.4.9 | CLOINNGCF_009876425_00460 or CLOINNGCF_009876425_05145 or CLOINNGCF_009876425_15540 | -
NDPK6: Nucleoside-diphosphate kinase (ATP:dUDP) | ATP + DUDP ⇌ ADP + DUTP | cytosol | 2.7.4.6 | CLOINNGCF_009876425_01740 | -
NTPP3: Nucleoside triphosphate pyrophosphorylase (dctp) | DCTP + H2O → DCMP + H+ + Diphosphate | cytosol | 3.6.1.12, 3.6.1.65, 3.6.1.9 | CLOINNGCF_009876425_00485 or CLOINNGCF_009876425_05990 or CLOINNGCF_009876425_17165 | -
CYTK2: Cytidylate kinase (dCMP) | ATP + DCMP ⇌ ADP + DCDP | cytosol | 2.7.4.13, 2.7.4.14, 2.7.4.25 | CLOINNGCF_009876425_15540 | -
PYK4: Pyruvate kinase(4) | CDP + H+ + Phosphoenolpyruvate → CTP + Pyruvate | cytosol | 2.7.1.40 | CLOINNGCF_009876425_15685 | -
RNDR3: Ribonucleoside-diphosphate reductase (CDP) | CDP + Reduced thioredoxin → DCDP + H2O + Oxidized thioredoxin | cytosol | 1.17.4.1 | CLOINNGCF_009876425_01275 or CLOINNGCF_009876425_02910 or CLOINNGCF_009876425_05260 or CLOINNGCF_009876425_15810 or CLOINNGCF_009876425_18320 or CLOINNGCF_009876425_19615 or (CLOINNGCF_009876425_01280 and CLOINNGCF_009876425_01285) | -
DGK1: Deoxyguanylate kinase (dGMP:ATP) | ATP + DGMP ⇌ ADP + DGDP | cytosol | 2.7.4.12, 2.7.4.13, 2.7.4.8 | CLOINNGCF_009876425_07095 | -
NDPK5: Nucleoside-diphosphate kinase (ATP:dGDP) | ATP + DGDP ⇌ ADP + DGTP | cytosol | 2.7.4.6 | CLOINNGCF_009876425_01740 | -
NTPTP1: Nucleoside triphosphate tripolyhydrolase | DGTP + H2O → Deoxyguanosine + Inorganic triphosphate | cytosol | 3.1.5.1 | CLOINNGCF_009876425_02895 | -
DGUNC: Diguanylate cyclase | 2 GTP → Cyclic diguanosine monophosphate + 2 Diphosphate | cytosol | - | CLOINNGCF_009876425_01000 or CLOINNGCF_009876425_04495 or CLOINNGCF_009876425_06575 or CLOINNGCF_009876425_06915 or CLOINNGCF_009876425_07325 or CLOINNGCF_009876425_07685 or CLOINNGCF_009876425_07865 or CLOINNGCF_009876425_07965 or CLOINNGCF_009876425_09480 or CLOINNGCF_009876425_10355 or CLOINNGCF_009876425_16390 or CLOINNGCF_009876425_17095 or CLOINNGCF_009876425_19010 or CLOINNGCF_009876425_20630 or CLOINNGCF_009876425_21585 | -
GTPHs: GTP amine hydrolysis (spontaneous) | GTP + H2O + H+ → Ammonium + XTP | cytosol | - | none (spontaneous) | -
NTPP11: Nucleoside triphosphate pyrophosphorylase (xtp) | H2O + XTP → H+ + Diphosphate + Xanthosine 5'-phosphate | cytosol | 3.6.1.-, 3.6.1.66 | CLOINNGCF_009876425_07555 or CLOINNGCF_009876425_16760 | -
GUACYC: Guanylate cyclase | GTP → 3',5'-Cyclic GMP + Diphosphate | cytosol | 4.6.1.1, 4.6.1.2 | CLOINNGCF_009876425_01000 or CLOINNGCF_009876425_07590 or CLOINNGCF_009876425_07965 or CLOINNGCF_009876425_09815 or CLOINNGCF_009876425_12730 or CLOINNGCF_009876425_16395 | -
PDE4: 3',5'-cyclic-nucleotide phosphodiesterase | 3',5'-Cyclic GMP + H2O → GMP + H+ | cytosol | 3.1.4.17, 3.1.4.35 | CLOINNGCF_009876425_07965 or CLOINNGCF_009876425_11185 or CLOINNGCF_009876425_17095 or CLOINNGCF_009876425_17100 or CLOINNGCF_009876425_19675 | -
LDGUNPD: Linear diguanylate phosphodiesterase | 5-Phosphoguanylyl(3->5)guanosine + H2O → 2 GMP + H+ | cytosol | - | CLOINNGCF_009876425_07325 | -
NDPK1: Nucleoside-diphosphate kinase (ATP:GDP) | ATP + GDP ⇌ ADP + GTP | cytosol | 2.7.4.6 | CLOINNGCF_009876425_01740 | -
NDPK2: Nucleoside-diphosphate kinase (ATP:UDP) | ATP + UDP ⇌ ADP + UTP | cytosol | 2.7.4.6 | CLOINNGCF_009876425_01740 | -
NTPP8: Nucleoside triphosphate pyrophosphorylase (utp) | H2O + UTP → H+ + Diphosphate + UMP | cytosol | 3.6.1.8, 3.6.1.9 | CLOINNGCF_009876425_11485 | -
RNTR4: Ribonucleoside triphosphate reductase  UTP | Reduced thioredoxin + UTP → DUTP + H2O + Oxidized thioredoxin | cytosol | 1.17.4.2 | CLOINNGCF_009876425_05260 or CLOINNGCF_009876425_13675 or CLOINNGCF_009876425_19510 | -
NNATr: Nicotinate-nucleotide adenylyltransferase | ATP + H+ + Nicotinate D-ribonucleotide ⇌ Deamino-NAD+ + Diphosphate | cytosol | 2.7.7.1, 2.7.7.18 | CLOINNGCF_009876425_04830 | -
NTD7: 5'-nucleotidase (AMP) | AMP + H2O → Adenosine + Phosphate | cytosol | 3.1.3.5 | CLOINNGCF_009876425_05600 | -
ADNK1: Adenosine kinase | Adenosine + ATP → ADP + AMP + H+ | cytosol | 2.7.1.20, 2.7.1.74 | CLOINNGCF_009876425_18070 | -
NTP3: Nucleoside-triphosphatase (GTP) | GTP + H2O → GDP + H+ + Phosphate | cytosol | 3.6.1.15, 3.6.1.5, 3.6.5.1, 3.6.5.2, 3.6.5.3, 3.6.5.4, 3.6.5.5, 3.6.5.6 | CLOINNGCF_009876425_10645 or CLOINNGCF_009876425_20040 or CLOINNGCF_009876425_20285 or CLOINNGCF_009876425_21840 or (CLOINNGCF_009876425_14795 and CLOINNGCF_009876425_20035 and CLOINNGCF_009876425_20040) | -
PYK2: Pyruvate kinase(2) | H+ + Phosphoenolpyruvate + UDP → Pyruvate + UTP | cytosol | 2.7.1.40 | CLOINNGCF_009876425_15685 | -
PYK3: Pyruvate kinase(3) | GDP + H+ + Phosphoenolpyruvate → GTP + Pyruvate | cytosol | 2.7.1.40 | CLOINNGCF_009876425_15685 | -
RNDR1: Ribonucleoside-diphosphate reductase (ADP) | ADP + Reduced thioredoxin → DADP + H2O + Oxidized thioredoxin | cytosol | 1.17.4.1 | CLOINNGCF_009876425_01275 or CLOINNGCF_009876425_02910 or CLOINNGCF_009876425_05260 or CLOINNGCF_009876425_15810 or CLOINNGCF_009876425_18320 or CLOINNGCF_009876425_19615 or (CLOINNGCF_009876425_01280 and CLOINNGCF_009876425_01285) | -
DADK: Deoxyadenylate kinase | ATP + DAMP ⇌ ADP + DADP | cytosol | 2.7.4.11, 2.7.4.13, 2.7.4.3 | CLOINNGCF_009876425_18070 | -
NDPK8: Nucleoside-diphosphate kinase (ATP:dADP) | ATP + DADP ⇌ ADP + DATP | cytosol | 2.7.4.6 | CLOINNGCF_009876425_01740 | -
DATPHs: DATP amine hydrolysis (spontaneous) | DATP + H2O + H+ → DITP(4-) + Ammonium | cytosol | - | none (spontaneous) | -
NTP11: Nucleoside-triphosphatase (dITP) | DITP(4-) + H2O → DIDP; 2'-deoxyinosine-5'-diphosphate(3-) + H+ + Phosphate | cytosol | - | CLOINNGCF_009876425_16760 | -
NTPP10: Nucleoside triphosphate pyrophosphorylase (ditp) | DITP(4-) + H2O → DIMP C10H12N4O7P + H+ + Diphosphate | cytosol | 3.6.1.-, 3.6.1.66 | CLOINNGCF_009876425_07555 or CLOINNGCF_009876425_16760 | -
NTD12: 5'-nucleotidase (dIMP) | DIMP C10H12N4O7P + H2O → Deoxyinosine + Phosphate | cytosol | - | - | -
NTPP5: Nucleoside triphosphate pyrophosphorylase (datp) | DATP + H2O → DAMP + H+ + Diphosphate | cytosol | 3.6.1.19, 3.6.1.9 | CLOINNGCF_009876425_05990 | -
RNDR2: Ribonucleoside-diphosphate reductase (GDP) | GDP + Reduced thioredoxin → DGDP + H2O + Oxidized thioredoxin | cytosol | 1.17.4.1 | CLOINNGCF_009876425_01275 or CLOINNGCF_009876425_02910 or CLOINNGCF_009876425_05260 or CLOINNGCF_009876425_15810 or CLOINNGCF_009876425_18320 or CLOINNGCF_009876425_19615 or (CLOINNGCF_009876425_01280 and CLOINNGCF_009876425_01285) | -
RNDR4: Ribonucleoside-diphosphate reductase (UDP) | Reduced thioredoxin + UDP → DUDP + H2O + Oxidized thioredoxin | cytosol | 1.17.4.1 | CLOINNGCF_009876425_01275 or CLOINNGCF_009876425_02910 or CLOINNGCF_009876425_05260 or CLOINNGCF_009876425_15810 or CLOINNGCF_009876425_18320 or CLOINNGCF_009876425_19615 or (CLOINNGCF_009876425_01280 and CLOINNGCF_009876425_01285) | -
RNTR1: Ribonucleoside triphosphate reductase  ATP | ATP + Reduced thioredoxin → DATP + H2O + Oxidized thioredoxin | cytosol | 1.17.4.2 | CLOINNGCF_009876425_05260 or CLOINNGCF_009876425_13675 or CLOINNGCF_009876425_19510 | -
RNTR2: Ribonucleoside triphosphate reductase  GTP | GTP + Reduced thioredoxin → DGTP + H2O + Oxidized thioredoxin | cytosol | 1.17.4.2 | CLOINNGCF_009876425_05260 or CLOINNGCF_009876425_13675 or CLOINNGCF_009876425_19510 | -
XTSNH: Xanthosine hydrolase | H2O + Xanthosine → D-Ribose + Xanthine | cytosol | 3.2.2.1 | CLOINNGCF_009876425_20755 | -
DTMPK: DTMP kinase | ATP + DTMP ⇌ ADP + DTDP | cytosol | 2.7.4.12, 2.7.4.13, 2.7.4.9 | CLOINNGCF_009876425_13715 | -
NDPK4: Nucleoside-diphosphate kinase (ATP:dTDP) | ATP + DTDP ⇌ ADP + DTTP | cytosol | 2.7.4.6 | CLOINNGCF_009876425_01740 | -
NTPP7: Nucleoside triphosphate pyrophosphorylase (dttp) | DTTP + H2O → DTMP + H+ + Diphosphate | cytosol | 3.6.1.19, 3.6.1.9 | CLOINNGCF_009876425_05990 or CLOINNGCF_009876425_11485 | -
NTD5: 5'-nucleotidase (dTMP) | DTMP + H2O → Phosphate + Thymidine | cytosol | 3.1.3.35, 3.1.3.5, 3.1.3.89 | CLOINNGCF_009876425_09600 | -
TMDK1: Thymidine kinase (ATP:thymidine) | ATP + Thymidine → ADP + DTMP + H+ | cytosol | 2.7.1.145, 2.7.1.21 | CLOINNGCF_009876425_05865 | -